Path2Models BMID000000141680: Biosynthesis of vancomycin group antibiotics
Organism: Magnetospirillum magneticum (strain AMB-1 / ATCC 700264)
1 reaction and 3 genes.
The model assigns no subsystems; reactions are grouped by the KEGG pathway of their KEGG reaction, so a group may be only a fragment of its pathway. Arrows are two-way because the pipeline did not curate directions.

1. dTDPglucose 4,6-hydro-lyase (MNXR5009_i), EC 4.2.1.46
   H2O + dTDP-4-dehydro-6-deoxy-alpha-D-glucose <=> dTDP-alpha-D-glucose  (intracellular)
   Genes: amb0058 or amb0139 or MetaCyc_GJNU_59_MONOMER
   KEGG R06513